KBase model GCF_000325705.1: Lysine biosynthesis
Organism: Echinicola vietnamensis DSM 17526
9 reactions and 7 genes.
The model file names no subsystems; reactions are grouped by the subsystem or pathway that their identifiers have in BiGG, VMH, KEGG or MetaCyc, so a group may be only a fragment of its pathway.

- H2O + NADP + Saccharopine <=> NADPH + L-Glutamate + H+ + 2-Aminoadipate 6-semialdehyde in the cytosol. N6-(L-1,3-Dicarboxypropyl)-L-lysine:NADP+ oxidoreductase (EC 1.5.1.10), encoded by ECHVI_RS08900.
- H2O + N-acetyl-LL-2,6-diaminopimelate <=> Acetate + LL-2,6-Diaminopimelate in the cytosol. N6-Acetyl-LL-2,6-diaminoheptanedioate amidohydrolase (EC 3.5.1.47), encoded by ECHVI_RS06980 and ECHVI_RS01475.
- LL-2,6-Diaminopimelate <=> meso-2,6-Diaminopimelate in the cytosol. LL-2,6-Diaminoheptanedioate 2-epimerase (EC 5.1.1.7), encoded by ECHVI_RS06995.
- ATP + meso-2,6-Diaminopimelate + UDP-N-acetylmuramoyl-L-alanyl-D-glutamate => ADP + Phosphate + H+ + UDP-N-acetylmuramoyl-L-alanyl-D-gamma-glutamyl-meso-2-6-diaminopimelate in the cytosol. UDP-N-acetylmuramoyl-L-alanyl-D-glutamate:(L)-meso-2,6-diaminoheptanedioate gamma-ligase (ADP-forming) (EC 6.3.2.13), encoded by ECHVI_RS01535.
- ATP + Ala-Ala + UDP-N-acetylmuramoyl-L-alanyl-D-gamma-glutamyl-meso-2-6-diaminopimelate => ADP + Phosphate + H+ + UDP-N-acetylmuramoyl-L-alanyl-D-glutamyl-6-carboxy-L-lysyl-D-alanyl- D-alanine in the cytosol. UDP-N-acetylmuramoyl-L-alanyl-D-glutamyl-meso-2,6-diaminoheptanedioate:D-alanyl-D-alanine ligase(ADP-forming) (EC 6.3.2.10, 6.3.2.15), no gene assigned.
- H+ + meso-2,6-Diaminopimelate => CO2 + L-Lysine in the cytosol. meso-2,6-diaminoheptanedioate carboxy-lyase (L-lysine-forming) (EC 4.1.1.20), encoded by ECHVI_RS06305.
- L-2-Amino-6-oxopimelate => H2O + H+ + tetrahydrodipicolinate in the cytosol. rxn03012 (EC 3.5.99.-), no gene assigned.
- CoA + N-Succinyl-L-2-amino-6-oxopimelate => H2O + Succinyl-CoA + tetrahydrodipicolinate in the cytosol. Succinyl-CoA:2,3,4,5-tetrahydropyridine-2,6-dicarboxylate N-succinyltransferase (EC 2.3.1.117), encoded by ECHVI_RS17275.
- NADPH + H+ + Dihydrodipicolinate => NADP + tetrahydrodipicolinate in the cytosol. 2,3,4,5-Tetrahydrodipicolinate:NADP+ oxidoreductase (EC 1.3.1.26), no gene assigned.

Genes: ECHVI_RS08900, ECHVI_RS06995, ECHVI_RS06980, ECHVI_RS01475, ECHVI_RS01535, ECHVI_RS06305, ECHVI_RS17275